Mannan Metabolism in an organism or community that the file does not name
Subsystem of bin_15_operams (gzampieri/coco_paper), a genome-scale metabolic model of an organism or community that the file does not name. It holds 7 reactions and 1 gene.
The model file names no subsystems; reactions are grouped by the subsystem or pathway that their identifiers have in BiGG, VMH, KEGG or MetaCyc, so a group may be only a fragment of its pathway.

reaction | equation | compartment | EC | gene rule | PMID
Hydrolysis of galactomannan (extracellular) | 149 H2O + Galactomannan (n=600 repeat units mannose, alpha-1,4 man) → 150 Galactomannan(n=4 repeat units mannose, alpha-1,4 man) | extracellular space | - | bin_15_operams__15_4 | -
Hydrolysis of galactomannan (extracellular) | 99 H2O + Galactomannan (n=600 repeat units mannose, alpha-1,4 man) → 100 Galactomannan(n=6 repeat units mannose, alpha-1,4 man) | extracellular space | - | bin_15_operams__15_4 | -
Hydrolysis of galactomannan (extracellular) | 124 H2O + Galactomannan (n=600 repeat units mannose, alpha-1,4 man) → 75 Galactomannan(n=4 repeat units mannose, alpha-1,4 man) + 50 Galactomannan(n=6 repeat units mannose, alpha-1,4 man) | extracellular space | - | bin_15_operams__15_4 | -
Hydrolysis of glucomannan (extracellular) | 149 H2O + Glucomannan (n=600 repeat units, glc beta-1,4 man) → 150 Glucomannan (n=4 repeat units, glc beta-1,4 man) | extracellular space | - | bin_15_operams__15_4 | -
Hydrolysis of glucomannan (extracellular) | 99 H2O + Glucomannan (n=600 repeat units, glc beta-1,4 man) → 100 Glucomannan (n=6 repeat units, glc beta-1,4 man) | extracellular space | - | bin_15_operams__15_4 | -
Hydrolysis of glucomannan (extracellular) | 124 H2O + Glucomannan (n=600 repeat units, glc beta-1,4 man) → 75 Glucomannan (n=4 repeat units, glc beta-1,4 man) + 50 Glucomannan (n=6 repeat units, glc beta-1,4 man) | extracellular space | - | bin_15_operams__15_4 | -
Mannase | H2O + Mannobiose (beta-1,4) → 2 D-Mannose | cytosol | - | - | -